Drug metabolism - other enzymes in Bacteroides ovatus
Subsystem of 1912896.5 (emmamglass/ProbioticsAndWomensHealth), a genome-scale metabolic model of Bacteroides ovatus. It holds 10 reactions and 13 genes.
The model file names no subsystems; reactions are grouped by the subsystem or pathway that their identifiers have in BiGG, VMH, KEGG or MetaCyc, so a group may be only a fragment of its pathway.
Gene identifiers with a prefix, such as boa:Bovatus_01623, appear to be sequence matches in KEGG and can belong to other species.

1. 5'-deoxy-5-fluorocytidine aminohydrolase, EC 3.5.4.5
   5'-Deoxy-5-fluorocytidine + H2O + H+ ⇌ Doxifluridine + NH3  (cytosol)
   Genes: boa:Bovatus_01623

2. SN38 glucuronide glucuronosohydrolase, EC 3.2.1.31
   SN-38G + H2O ⇌ SN-38 + beta-D-Glucuronic acid  (cytosol)
   Genes: boa:Bovatus_03168 or boa:Bovatus_02936

3. ATP:5-fluorodeoxyuridine 5'-phosphotransferase, EC 2.7.1.21
   Floxuridine + ATP ⇌ 5-Fluorodeoxyuridine monophosphate + ADP + H+  (cytosol)
   Genes: bxy:BXY_10390

4. 5-fluorouridine:phosphate alpha-D-ribosyltransferase, EC 2.4.2.3
   5-FU + Ribose 1-phosphate → 5-Fluorouridine + Phosphate  (cytosol)
   Genes: bxy:BXY_36750

5. ATP:5-fluorouridine 5'-phosphotransferase, EC 2.7.1.48
   5-Fluorouridine + ATP ⇌ 5-Fluorouridine monophosphate + ADP + H+  (cytosol)
   Genes: boa:Bovatus_02677 or boa:Bovatus_00077

6. 6-Methylthiopurine 5'-Monophosphate Ribonucleotide:Diphosphate Phospho-D-Ribosyltransferase, EC 2.4.2.8
   6-Methylmercaptopurine + PRPP ⇌ 6-Methylthioinosine-5'-monophosphate + PPi + H+  (cytosol)
   Genes: bth:BT_4386

7. 6-Thioinosine 5'-Monophosphate:Diphosphate Phospho-D-Ribosyltransferase, EC 2.4.2.8
   Mercaptopurine + PRPP ⇌ 6-Thioinosine 5'-monophosphate + PPi + H+  (cytosol)
   Genes: bth:BT_4386

8. 6-thioinosine 5'-monophosphate:NAD+ oxidoreductase, EC 1.1.1.205
   6-Thioinosine 5'-monophosphate + H2O + NAD ⇌ 6-Thioxanthine 5'-monophosphate + NADH + H+  (cytosol)
   Genes: mjh:JH146_0021 or boa:Bovatus_03970

9. 6-Thioxanthine 5'-Monophosphate:L-Glutamine Amido-Ligase (Amp-Forming), EC 6.3.5.2
   H2O + ATP + L-Glutamine + 6-Thioxanthine 5'-monophosphate ⇌ 6-Thioguanosine monophosphate + PPi + AMP + L-Glutamate + 3 H+  (cytosol)
   Genes: boa:Bovatus_02413 or chv:CHELV3228_0390 or boa:Bovatus_04532

10. 6-Thioguanosine Monophosphate:Diphosphate Phospho-D-Ribosyltransferase, EC 2.4.2.8
   Thioguanine + PRPP ⇌ PPi + H+ + 6-Thioguanosine monophosphate  (cytosol)
   Genes: bth:BT_4386